One subsystem of AGORA2 Stenotrophomonas maltophilia D457, a genome-scale metabolic model of Stenotrophomonas maltophilia D457, version 2.01: 28 reactions and 33 genes.

- Water + Salicin 6-phosphate → 2-(Hydroxymethyl)phenol + D-Glucose 6-phosphate in the cytosol. 6-phospho-beta-glucosidase (EC 3.2.1.86), no gene assigned.
- D-Glucose 6-phosphate ⇌ beta-D-glucose 6-phosphate in the cytosol. alpha-D-Glucose 6-phosphate ketol-isomerase (EC 5.3.1.9), encoded by g.25005.CDS.1633.
- beta-D-glucose 6-phosphate ⇌ D-Fructose 6-phosphate in the cytosol. beta-D-Glucose 6-phosphate ketol-isomerase (EC 5.3.1.9), encoded by g.25005.CDS.1633.
- ATP + D-Fructose 6-phosphate → ADP + D-Fructose 1,6-bisphosphate + proton in the cytosol. Phosphofructokinase (EC 2.7.1.11), encoded by 1163399.5.3563_22.peg.
- D-Fructose 1,6-bisphosphate ⇌ Dihydroxyacetone phosphate + Glyceraldehyde 3-phosphate in the cytosol. Fructose-Bisphosphate Aldolase (EC 4.1.2.13), encoded by 1163399.5.3470_4.peg.
- Dihydroxyacetone phosphate ⇌ Glyceraldehyde 3-phosphate in the cytosol. Triose-Phosphate Isomerase (EC 5.3.1.1), encoded by 1163399.5.3024_45.peg.
- Glyceraldehyde 3-phosphate + Nicotinamide adenine dinucleotide + hydrogenphosphate ⇌ 3-Phospho-D-glyceroyl phosphate + proton + Nicotinamide adenine dinucleotide - reduced in the cytosol. Glyceraldehyde-3-Phosphate Dehydrogenase (EC 1.2.1.12, 1.2.1.59), encoded by 1163399.5.3476_11.peg.
- 3-Phospho-D-glyceroyl phosphate ⇌ 2,3-bisphosphonato-D-glycerate(5-) + proton in the cytosol. Diphosphoglyceromutase (EC 5.4.2.4), encoded by g.25005.CDS.817 or g.25005.CDS.661.
- 3-Phospho-D-glycerate + ATP ⇌ 3-Phospho-D-glyceroyl phosphate + ADP in the cytosol. Phosphoglycerate Kinase (EC 2.7.2.3), encoded by 1163399.5.3473_30.peg.
- D-Fructose 1,6-bisphosphate + Water → D-Fructose 6-phosphate + hydrogenphosphate in the cytosol. Fructose-Bisphosphatase (EC 3.1.3.11), encoded by 1163399.5.18_8.peg.
- D-Glucose 6-phosphate ⇌ D-Fructose 6-phosphate in the cytosol. Glucose-6-Phosphate Isomerase (EC 5.3.1.9), encoded by 1163399.5.1742_27.peg.
- D-Glucose 1-phosphate ⇌ D-Glucose 6-phosphate in the cytosol. Phosphoglucomutase (EC 5.4.2.2, 5.4.2.5, 5.4.2.8), encoded by g.25005.CDS.817.
- Ethanol + Nicotinamide adenine dinucleotide ⇌ Acetaldehyde + proton + Nicotinamide adenine dinucleotide - reduced in the cytosol. alcohol dehydrogenase (ethanol) (EC 1.1.1.1, 1.1.1.71), encoded by (g.25005.CDS.418 or g.25005.CDS.3820 or g.25005.CDS.2088 or g.25005.CDS.3878) or (g.25005.CDS.3820 or g.25005.CDS.2088 or g.25005.CDS.418 or g.25005.CDS.3878).
- Acetaldehyde + Water + Nicotinamide adenine dinucleotide → Acetate + 2 proton + Nicotinamide adenine dinucleotide - reduced in the cytosol. Aldehyde Dehydrogenase (Acetaldehyde, NAD) (EC 1.2.1.3, 1.2.1.5), encoded by g.25005.CDS.4289 or g.25005.CDS.1583.
- Acetate + ATP + Coenzyme A → Acetyl-CoA + AMP + Diphosphate in the cytosol. Acetyl Coenzyme A Synthetase (EC 6.2.1.1), encoded by 1163399.5.peg.4120.
- S-Acetyldihydrolipoamide + Coenzyme A ⇌ Acetyl-CoA + dihydrolipoamide in the cytosol. pyruvate dehydrogenase (dihydrolipoamide) reversible (EC 2.3.1.12), encoded by g.25005.CDS.3210 or g.25005.CDS.3486.
- dihydrolipoamide + Nicotinamide adenine dinucleotide → proton + lipoamide + Nicotinamide adenine dinucleotide - reduced in the cytosol. pyruvate dehydrogenase (dihydrolipoamide dehydrogenase) (EC 1.8.1.4), encoded by g.25005.CDS.2380 or g.25005.CDS.3657.
- D-Glyceraldehyde + Water + Nicotinamide adenine dinucleotide → D-glycerate + 2 proton + Nicotinamide adenine dinucleotide - reduced in the cytosol. aldehyde dehydrogenase D glyceraldehyde NAD, encoded by g.25005.CDS.1583 or g.25005.CDS.4289.
- D-Glycerate 2-phosphate ⇌ Water + Phosphoenolpyruvate in the cytosol. Enolase (EC 4.2.1.11), encoded by 1163399.5.1203_3.peg or 1163399.5.1682_3.peg.
- ADP + proton + Phosphoenolpyruvate → ATP + Pyruvate in the cytosol. Pyruvate Kinase (EC 2.7.1.40), encoded by 1163399.5.3471_36.peg.
- L-lactate + Nicotinamide adenine dinucleotide ⇌ proton + Nicotinamide adenine dinucleotide - reduced + Pyruvate in the cytosol. L-Lactate Dehydrogenase (EC 1.1.1.27), encoded by g.25005.CDS.2986 or g.25005.CDS.2986.
- ATP + Water + Pyruvate → AMP + 2 proton + Phosphoenolpyruvate + hydrogenphosphate in the cytosol. phosphoenolpyruvate synthase (EC 2.7.9.2), encoded by g.25005.CDS.2744.
- ATP + D-Fructose 1-phosphate → ADP + D-Fructose 1,6-bisphosphate + proton in the cytosol. fructose-1-phosphate kinase (EC 2.7.1.56), encoded by 1163399.5.peg.2264.
- D-Glucose 1-phosphate + Water ⇌ D-glucose + hydrogenphosphate in the cytosol. Glucose-1-phosphatase (EC 3.1.3.10), encoded by g.25005.CDS.1980.
- ATP + D-glucose → ADP + D-Glucose 6-phosphate + proton in the cytosol. Hexokinase (D-Glucose:ATP) (EC 2.7.1.1, 2.7.1.2), encoded by 1163399.5.peg.1753.
- ATP + beta D-glucose → ADP + beta-D-glucose 6-phosphate + proton in the cytosol. ATPD-glucose 6-phosphotransferase (EC 2.7.1.1), encoded by g.25005.CDS.1414.
- ATP + D-Tagatose 6-phosphate → ADP + proton + D-Tagatose 1,6-biphosphate in the cytosol. Phosphofructokinase (EC 2.7.1.11), encoded by (unknown gene and g.25005.CDS.2293) or g.25005.CDS.3508.
- D-Glycerate 2-phosphate ⇌ 3-Phospho-D-glycerate in the cytosol. Phosphoglycerate Mutase (EC 5.4.2.1, 5.4.2.11, 5.4.2.12), encoded by 1163399.5.1285_33.peg.

Subsystem: Glycolysis/gluconeogenesis